GCF_002393265.1 (allons42/eBiota): Transport, Outer Membrane
Organism: an organism or community that the file does not name
12 reactions and 3 genes.
The model file names no subsystems; reactions are grouped by the subsystem or pathway that their identifiers have in BiGG, VMH, KEGG or MetaCyc, so a group may be only a fragment of its pathway.

- 1,4-alpha-D-glucan [extracellular space] => 1,4-alpha-D-glucan [periplasm]. 1,4-alpha-D-glucan transport via diffusion (extracellular to periplasm) irreversible (EC 2.4.1.161), no gene assigned.
- 2-Dehydro-D-gluconate [extracellular space] <=> 2-Dehydro-D-gluconate [periplasm]. Ketogluconate transport via diffusion  extracellular to periplasm, no gene assigned.
- Adenosine [extracellular space] <=> Adenosine [periplasm]. Adenosine transport via diffusion (extracellular to periplasm), no gene assigned.
- Arsenate [extracellular space] <=> Arsenate [periplasm]. Arsenate transporter (extracellular to periplasm), encoded by WP_096742036.1.
- Fe-enterobactin [extracellular space] + H+ [periplasm] => H+ [cytosol] + Fe-enterobactin [periplasm]. Fe-enterobactin transport via ton system (extracellular), no gene assigned.
- Guanine [extracellular space] <=> Guanine [periplasm]. Guanine transport via diffusion (extracellular to periplasm), encoded by WP_096742036.1.
- 4-Hydroxyphenylacetate [extracellular space] <=> 4-Hydroxyphenylacetate [periplasm]. 4-hydroxyphenylacetate transport via diffusion (extracellular to periplasm), encoded by WP_010749991.1.
- Maltohexaose [extracellular space] => Maltohexaose [periplasm]. Maltohexaose transport via diffusion (extracellular to periplasm) irreversible, no gene assigned.
- Oxalate [extracellular space] <=> Oxalate [periplasm]. Oxalate:Formate antiporter (extracellular to periplasm), encoded by WP_096742036.1.
- H+ [periplasm] + Salmochelin-S4-Fe-III [extracellular space] => H+ [cytosol] + Salmochelin-S4-Fe-III [periplasm]. Salmochelin S4 Fe III transport via ton system extracellular, encoded by WP_096741833.1.
- Toluene [extracellular space] <=> Toluene [periplasm]. Toluene  outer membrane porin transport, encoded by WP_096742036.1.
- Uridine [extracellular space] <=> Uridine [periplasm]. Uridine transport via diffusion (extracellular to periplasm), no gene assigned.

Genes: WP_096742036.1, WP_010749991.1, WP_096741833.1